E3R11 (sirno/niche_expansion_data): Murein Biosynthesis
Organism: an organism or community that the file does not name
13 reactions and 10 genes.
The model file names no subsystems; reactions are grouped by the subsystem or pathway that their identifiers have in BiGG, VMH, KEGG or MetaCyc, so a group may be only a fragment of its pathway.

reaction | equation | compartment | EC | gene rule | PMID
N-Acetylneuraminate pyruvate-lyase | N-Acetyl-D-mannosamine + H2O + Phosphoenolpyruvate => N-Acetylneuraminate + Phosphate | cytosol | 2.5.1.56 | SEED_fig_6666666_304704_peg_1954 | -
Murein D,D-carboxypeptidase (murein5p3p) (periplasm) | H2O + Two linked disacharide pentapeptide and tripeptide murein units (uncrosslinked, middle of chain) => D-Alanine + Two linked disacharide tetrapeptide and tripeptide murein units (uncrosslinked, middle of chain) | periplasm | 3.4.16.4 | SEED_fig_6666666_304704_peg_1583 or SEED_fig_6666666_304704_peg_254 or SEED_fig_6666666_304704_peg_4229 | -
Murein polymerizing transglycosylase | 2 Undecaprenyl-diphospho-N-acetylmuramoyl-(N-acetylglucosamine)-L-ala-D-glu-meso-2,6-diaminopimeloyl-D-ala-D-ala [cytosol] => 2 H+ [cytosol] + 2 Undecaprenyl diphosphate [cytosol] + Two linked disacharide pentapeptide murein units (uncrosslinked, middle of chain) [periplasm] | several | - | SEED_fig_6666666_304704_peg_2048 or SEED_fig_6666666_304704_peg_4202 or SEED_fig_6666666_304704_peg_4487 or (SEED_fig_6666666_304704_peg_2048 and SEED_fig_6666666_304704_peg_4487) or (SEED_fig_6666666_304704_peg_4202 and SEED_fig_6666666_304704_peg_4487) | -
Murein crosslinking transpeptidase 1A:(A2pm->D-ala) (periplasm) | Two linked disacharide pentapeptide murein units (uncrosslinked, middle of chain) => D-Alanine + Two disacharide linked murein units, pentapeptide crosslinked tetrapeptide (A2pm->D-ala) (middle of chain) | periplasm | - | SEED_fig_6666666_304704_peg_2048 or SEED_fig_6666666_304704_peg_257 or SEED_fig_6666666_304704_peg_4202 or SEED_fig_6666666_304704_peg_4285 or SEED_fig_6666666_304704_peg_4335 | -
Murein D,D-carboxypeptidase (murein5px4p) (periplasm) | H2O + Two disacharide linked murein units, pentapeptide crosslinked tetrapeptide (A2pm->D-ala) (middle of chain) => D-Alanine + Two disacharide linked murein units, tetrapeptide corsslinked tetrapeptide (A2pm->D-ala) (middle of chain) | periplasm | 3.4.16.4 | SEED_fig_6666666_304704_peg_1583 or SEED_fig_6666666_304704_peg_254 or SEED_fig_6666666_304704_peg_4229 | -
Murein L,D-carboxypeptidase (murein5px4p) (periplasm) | H2O + Two disacharide linked murein units, pentapeptide crosslinked tetrapeptide (A2pm->D-ala) (middle of chain) => D-Alanyl-D-alanine + Two disacharide linked murein units, tripeptide crosslinked tetrapeptide (A2pm->D-ala) (middle of chain) | periplasm | 3.4.17.13 | - | -
Murein crosslinking transpeptidase 1B:(A2pm->A2pm) (periplasm) | Two linked disacharide pentapeptide murein units (uncrosslinked, middle of chain) => D-Alanyl-D-alanine + Two disacharide linked murein units, pentapeptide corsslinked tripeptide (A2pm->A2pm) (middle of chain) | periplasm | - | SEED_fig_6666666_304704_peg_2048 or SEED_fig_6666666_304704_peg_4202 or SEED_fig_6666666_304704_peg_4335 | -
Murein L,D-carboxypeptidase (murein5px3p) (periplasm) | H2O + Two disacharide linked murein units, pentapeptide corsslinked tripeptide (A2pm->A2pm) (middle of chain) => D-Alanyl-D-alanine + Two disacharide linked murein units, tripeptide crosslinked tripeptide (A2pm->A2pm) (middle of chain) | periplasm | 3.4.17.13 | - | -
Murein D,D-carboxypeptidase (murein5p5p) (periplasm) | H2O + Two linked disacharide pentapeptide murein units (uncrosslinked, middle of chain) => D-Alanine + Two linked disacharide pentapeptide and tetrapeptide murein units (uncrosslinked, middle of chain) | periplasm | 3.4.16.4 | SEED_fig_6666666_304704_peg_1583 or SEED_fig_6666666_304704_peg_254 or SEED_fig_6666666_304704_peg_4229 | -
Murein D,D-carboxypeptidase (murein5p4p) (periplasm) | H2O + Two linked disacharide pentapeptide and tetrapeptide murein units (uncrosslinked, middle of chain) => D-Alanine + Two linked disacharide tetrapeptide murein units (uncrosslinked, middle of chain) | periplasm | 3.4.16.4 | SEED_fig_6666666_304704_peg_1583 or SEED_fig_6666666_304704_peg_254 or SEED_fig_6666666_304704_peg_4229 | -
Murein polymerizing transglycosylase 2 (three linked units) | Undecaprenyl-diphospho-N-acetylmuramoyl-(N-acetylglucosamine)-L-ala-D-glu-meso-2,6-diaminopimeloyl-D-ala-D-ala [cytosol] + Two linked disacharide pentapeptide murein units (uncrosslinked, middle of chain) [periplasm] => H+ [cytosol] + Undecaprenyl diphosphate [cytosol] + Three linked disacharide pentapeptide murein units (uncrosslinked, middle of chain) [periplasm] | several | - | SEED_fig_6666666_304704_peg_2048 or SEED_fig_6666666_304704_peg_4202 or SEED_fig_6666666_304704_peg_4487 or (SEED_fig_6666666_304704_peg_2048 and SEED_fig_6666666_304704_peg_4487) or (SEED_fig_6666666_304704_peg_4202 and SEED_fig_6666666_304704_peg_4487) | -
Murein crosslinking transpeptidase 1A:(A2pm->D-ala) (periplasm) | Three linked disacharide pentapeptide murein units (uncrosslinked, middle of chain) => 2 D-Alanine + Three disacharide linked murein units (pentapeptide crosslinked tetrapeptide (A2pm->D-ala) tetrapeptide corsslinked tetrapeptide (A2pm->D-ala)) (middle of chain) | periplasm | - | SEED_fig_6666666_304704_peg_2048 or SEED_fig_6666666_304704_peg_257 or SEED_fig_6666666_304704_peg_4202 or SEED_fig_6666666_304704_peg_4285 or SEED_fig_6666666_304704_peg_4335 | -
Murein D,D-carboxypeptidase (murein5px4px4p) (periplasm) | H2O + Three disacharide linked murein units (pentapeptide crosslinked tetrapeptide (A2pm->D-ala) tetrapeptide corsslinked tetrapeptide (A2pm->D-ala)) (middle of chain) => D-Alanine + Three disacharide linked murein units (tetrapeptide crosslinked tetrapeptide (A2pm->D-ala) & tetrapeptide corsslinked tetrapeptide (A2pm->D-ala)) (middle of chain) | periplasm | 3.4.16.4 | SEED_fig_6666666_304704_peg_1583 or SEED_fig_6666666_304704_peg_254 or SEED_fig_6666666_304704_peg_4229 | -

Genes: SEED_fig_6666666_304704_peg_1954, SEED_fig_6666666_304704_peg_2048, SEED_fig_6666666_304704_peg_257, SEED_fig_6666666_304704_peg_4202, SEED_fig_6666666_304704_peg_4285, SEED_fig_6666666_304704_peg_4335, SEED_fig_6666666_304704_peg_1583, SEED_fig_6666666_304704_peg_254, SEED_fig_6666666_304704_peg_4229, SEED_fig_6666666_304704_peg_4487